ATP-driven transport in an organism or community that the file does not name
Subsystem of NT5044 (franciscozorrilla/melanie_screen_GEMs), a genome-scale metabolic model of an organism or community that the file does not name. It holds 4 reactions and 6 genes.
The model file names no subsystems; reactions are grouped by the subsystem or pathway that their identifiers have in BiGG, VMH, KEGG or MetaCyc, so a group may be only a fragment of its pathway.

1. L-arginine transport via ABC system, EC 3.6.3.21
   ATP [cytosol] + H2O [cytosol] + L-Arginine [extracellular space] -> ADP [cytosol] + L-Arginine [cytosol] + H+ [cytosol] + Phosphate [cytosol]
   Genes: NC_017867_1_525 or NC_017867_1_665 or (NC_017867_1_263 and NC_017867_1_646)

2. L-lysine transport via ABC system, EC 3.6.3.21
   ATP [cytosol] + H2O [cytosol] + L-Lysine [extracellular space] -> ADP [cytosol] + H+ [cytosol] + L-Lysine [cytosol] + Phosphate [cytosol]
   Genes: NC_017867_1_525

3. Raffinose transport via ABC system (import)
   ATP [cytosol] + H2O [cytosol] + Raffinose [extracellular space] -> ADP [cytosol] + H+ [cytosol] + Phosphate [cytosol] + Raffinose [cytosol]

4. L-threonine transport via ABC system
   ATP [cytosol] + H2O [cytosol] + L-Threonine [extracellular space] -> ADP [cytosol] + H+ [cytosol] + Phosphate [cytosol] + L-Threonine [cytosol]
   Genes: NC_017867_1_123 and NC_017867_1_18